D-Alanine metabolism in Staphylococcus simulans
Subsystem of KBase model GCF_001559115.1, a genome-scale metabolic model of Staphylococcus simulans. It holds 3 reactions and 2 genes.
The model file names no subsystems; reactions are grouped by the subsystem or pathway that their identifiers have in BiGG, VMH, KEGG or MetaCyc, so a group may be only a fragment of its pathway.

1. alanine racemase (rxn00283_c0), EC 5.1.1.1
   L-Alanine <-> D-Alanine  (cytosol)
   Genes: AL483_RS02000

2. D-Alanine:2-oxoglutarate aminotransferase (rxn00849_c0), EC 2.6.1.21
   2-Oxoglutarate + D-Alanine <-> Pyruvate + D-Glutamate  (cytosol)
   Genes: AL483_RS03175

3. D-AlanineD-Alanine ligase (ADP-forming) (rxn00851_c0), EC 6.3.2.4
   ATP + 2 D-Alanine -> ADP + Phosphate + H+ + Ala-Ala  (cytosol)

Genes: AL483_RS03175, AL483_RS02000